Metabolic pathways - Escherichia coli 55989 (EAEC) (part 9 of 10)
KEGG pathway eck01100
Organism: Escherichia coli 55989 (EAEC) (Prokaryotes > Bacteria > Enterobacteria > Escherichia)
Projected from a reference pathway through KEGG orthologs, so not all of it need apply to this organism.

Further reactions:
* Naringenin <=> Naringenin 7-O-beta-D-glucoside. Naringenin 7-O-beta-D-glucoside + H2O <=> Naringenin + beta-D-Glucose (R13081, EC 3.2.1.21). Catalysed by beta-glucosidase: bglX.
* N-Acetylneuraminate <=> N-Acetyl-D-mannosamine. N-Acetylneuraminate <=> N-Acetyl-D-mannosamine + Pyruvate (R01811, EC 4.1.3.3). Catalysed by N-acetylneuraminate lyase: nanA (EC55989_3638).
* Tyramine <=> 4-Hydroxyphenylacetaldehyde. Tyramine + H2O + Oxygen <=> 4-Hydroxyphenylacetaldehyde + Ammonia + Hydrogen peroxide (R02382, EC 1.4.3.21). Catalysed by primary-amine oxidase: tynA.
* 1,3-Diaminopropane <=> 3-Aminopropanal. 1,3-Diaminopropane + Oxygen + H2O <=> 3-Aminopropanal + Ammonia + Hydrogen peroxide (R03139, EC 1.4.3.21). Catalysed by primary-amine oxidase: tynA.
* (S)-4-Hydroxymandelonitrile <=> Dhurrin. Dhurrin + H2O <=> (S)-4-Hydroxymandelonitrile + beta-D-Glucose (R10035, EC 3.2.1.21). Catalysed by beta-glucosidase: bglX.
* Reduced FMN <=> FMN. Reduced FMN + NADP+ <=> FMN + NADPH + H+ (R05706, EC 1.5.1.38). Catalysed by FMN reductase: ssuE.
* Reduced FMN <=> Prenylated FMNH2. Dimethylallyl phosphate + Reduced FMN <=> Prenylated FMNH2 + Orthophosphate (R11225, EC 2.5.1.129). Catalysed by flavin prenyltransferase: ubiX, EC55989_3010.
* L-Ribulose 5-phosphate <=> L-Ribulose. ATP + L-Ribulose <=> ADP + L-Ribulose 5-phosphate (R02439, EC 2.7.1.16). Catalysed by L-ribulokinase: araB.
* S-(Hydroxymethyl)glutathione <=> S-Formylglutathione. S-(Hydroxymethyl)glutathione + NAD+ <=> S-Formylglutathione + NADH + H+ (R06983, EC 1.1.1.284). Catalysed by S-(hydroxymethyl)glutathione dehydrogenase / alcohol dehydrogenase: frmA.
* S-Formylglutathione <=> Formate. S-Formylglutathione + H2O <=> Formate + Glutathione (R00527, EC 3.1.2.12). Catalysed by S-formylglutathione hydrolase: frmB (EC55989_0364), frmC (EC55989_2406).
* Trimethylamine <=> Trimethylamine N-oxide. Trimethylamine + 2 Ferricytochrome c + H2O <=> Trimethylamine N-oxide + 2 Ferrocytochrome c + 2 H+ (R02560, EC 1.7.2.3). Catalysed by trimethylamine-N-oxide reductase (cytochrome c): torA (EC55989_1107); trimethylamine-N-oxide reductase (cytochrome c): torZ (EC55989_2051).
* Molybdoenzyme molybdenum cofactor <=> Guanylyl molybdenum cofactor. Molybdoenzyme molybdenum cofactor + GTP <=> Guanylyl molybdenum cofactor + Diphosphate (R11581, EC 2.7.7.77). Catalysed by molybdenum cofactor guanylyltransferase: mobA (EC55989_4333).
* Molybdoenzyme molybdenum cofactor <=> Cytidylyl molybdenum cofactor. Molybdoenzyme molybdenum cofactor + CTP <=> Cytidylyl molybdenum cofactor + Diphosphate (R11582, EC 2.7.7.76). Catalysed by molybdenum cofactor cytidylyltransferase: ygfJ (EC55989_3164).
* Ureidoacrylate <=> Aminoacrylate. Ureidoacrylate + H2O <=> Aminoacrylate + Carbamate (R09980, EC 3.5.1.110). Catalysed by ureidoacrylate peracid hydrolase: rutB.
* Dopamine <=> 3,4-Dihydroxyphenylacetaldehyde. Dopamine + H2O + Oxygen <=> 3,4-Dihydroxyphenylacetaldehyde + Ammonia + Hydrogen peroxide (R04300, EC 1.4.3.21). Catalysed by primary-amine oxidase: tynA.
* 5-Oxoproline <=> L-Glutamate. ATP + 5-Oxoproline + 2 H2O <=> ADP + Orthophosphate + L-Glutamate (R00251, EC 3.5.2.9). Catalysed by 5-oxoprolinase (ATP-hydrolysing) subunit A: ybgL (EC55989_0696); 5-oxoprolinase (ATP-hydrolysing) subunit B: ybgJ (EC55989_0694); 5-oxoprolinase (ATP-hydrolysing) subunit C: ybgK (EC55989_0695).
* Propanoate <=> Propanoyl-CoA. ATP + Propanoate + CoA <=> AMP + Diphosphate + Propanoyl-CoA (R00925, EC 6.2.1.1, 6.2.1.17). Catalysed by acetyl-CoA synthetase: acs; propionyl-CoA synthetase: prpE (EC55989_0341).
* Propanoate <=> Propanoyl phosphate. ATP + Propanoate <=> ADP + Propanoyl phosphate (R01353, EC 2.7.2.1, 2.7.2.15). Catalysed by acetate kinase: ackA; propionate kinase: tdcD (EC55989_3532).
* D-Galactosamine 6-phosphate <=> D-Tagatose 6-phosphate. D-Galactosamine 6-phosphate + H2O <=> D-Tagatose 6-phosphate + Ammonia (R08365, EC 3.5.99.-). Catalysed by D-galactosamine 6-phosphate deaminase/isomerase: agaS (EC55989_3556).
* D-Tagatose 6-phosphate <=> D-Tagatose 1,6-bisphosphate. D-Tagatose 6-phosphate + ATP <=> D-Tagatose 1,6-bisphosphate + ADP (R03236, EC 2.7.1.11). Catalysed by 6-phosphofructokinase 1: pfkA; 6-phosphofructokinase 2: pfkB.
* D-Tagatose 1,6-bisphosphate <=> D-Glyceraldehyde 3-phosphate. D-Tagatose 1,6-bisphosphate <=> Glycerone phosphate + D-Glyceraldehyde 3-phosphate (R01069, EC 4.1.2.40). Catalysed by tagatose 1,6-diphosphate aldolase GatY/KbaY: gatY (EC55989_2351), kbaY (EC55989_3557); D-tagatose-1,6-bisphosphate aldolase subunit GatZ/KbaZ: kbaZ (EC55989_3550).
* D-Tagatose 6-phosphate <=> D-Tagatose 1,6-bisphosphate. CTP + D-Tagatose 6-phosphate <=> CDP + D-Tagatose 1,6-bisphosphate (R03237, EC 2.7.1.11). Catalysed by 6-phosphofructokinase 1: pfkA; 6-phosphofructokinase 2: pfkB.
* D-Tagatose 6-phosphate <=> D-Tagatose 1,6-bisphosphate. UTP + D-Tagatose 6-phosphate <=> UDP + D-Tagatose 1,6-bisphosphate (R03238, EC 2.7.1.11). Catalysed by 6-phosphofructokinase 1: pfkA; 6-phosphofructokinase 2: pfkB.
* D-Tagatose 6-phosphate <=> D-Tagatose 1,6-bisphosphate. ITP + D-Tagatose 6-phosphate <=> IDP + D-Tagatose 1,6-bisphosphate (R03239, EC 2.7.1.11). Catalysed by 6-phosphofructokinase 1: pfkA; 6-phosphofructokinase 2: pfkB.
* myo-Inositol 4-phosphate <=> myo-Inositol. myo-Inositol 4-phosphate + H2O <=> myo-Inositol + Orthophosphate (R01186, EC 3.1.3.25). Catalysed by myo-inositol-1(or 4)-monophosphatase: suhB.
* Glycerone <=> Glycerone phosphate. Phosphoenolpyruvate + Glycerone <=> Pyruvate + Glycerone phosphate (R01012, EC 2.7.1.121). Catalysed by phosphoenolpyruvate---glycerone phosphotransferase subunit DhaK: dhaK (EC55989_1296); phosphoenolpyruvate---glycerone phosphotransferase subunit DhaL: dhaL (EC55989_1295); phosphoenolpyruvate---glycerone phosphotransferase subunit DhaM: dhaH (EC55989_1294).
* Glycerone <=> Glycerol. Glycerol + NAD+ <=> Glycerone + NADH + H+ (R01034, EC 1.1.1.6). Catalysed by glycerol dehydrogenase: gldA (EC55989_4428).
* 4-Aminobutyraldehyde <=> 4-Aminobutanoate. 4-Aminobutyraldehyde + NAD+ + H2O <=> 4-Aminobutanoate + NADH + H+ (R02549, EC 1.2.1.19). Catalysed by aminobutyraldehyde dehydrogenase: ydcW.
* N-Methylputrescine <=> 1-Methylpyrrolinium. N-Methylputrescine + Oxygen + H+ <=> 1-Methylpyrrolinium + Hydrogen peroxide + Ammonia (R04027, EC 1.4.3.21). Catalysed by primary-amine oxidase: tynA.
* Putrescine <=> N-Acetylputrescine. Acetyl-CoA + Putrescine <=> CoA + N-Acetylputrescine (R01154, EC 2.3.1.57). Catalysed by diamine N-acetyltransferase: speG (EC55989_1749).
* Putrescine <=> 4-Aminobutyraldehyde. Putrescine + 2-Oxoglutarate <=> 4-Aminobutyraldehyde + L-Glutamate (R01155, EC 2.6.1.82). Catalysed by putrescine aminotransferase: ygjG.
* 3,4-Dihydroxymandelaldehyde <=> 3,4-Dihydroxyphenylethyleneglycol. 3,4-Dihydroxyphenylethyleneglycol + NAD+ <=> 3,4-Dihydroxymandelaldehyde + NADH + H+ (R04880, EC 1.1.1.1). Catalysed by S-(hydroxymethyl)glutathione dehydrogenase / alcohol dehydrogenase: frmA; acetaldehyde dehydrogenase / alcohol dehydrogenase: adhE; alcohol dehydrogenase, propanol-preferring: adhP; alcohol dehydrogenase: yiaY (EC55989_4047).
* Creatinine <=> N-Methylhydantoin. Creatinine + H2O <=> N-Methylhydantoin + Ammonia (R02922, EC 3.5.4.21). Catalysed by cytosine/creatinine deaminase: codA.
* L-Glutamate 5-semialdehyde <=> L-Glutamate. L-Glutamate 5-semialdehyde + NAD+ + H2O <=> L-Glutamate + NADH + H+ (R00245, EC 1.2.1.88). Catalysed by RHH-type transcriptional regulator, proline utilization regulon repressor / proline dehydrogenase / delta 1-pyrroline-5-carboxylate dehydrogenase: putA.
* 3'-Phosphoadenylyl sulfate <=> Adenylyl sulfate. 3'-Phosphoadenylyl sulfate + H2O <=> Adenylyl sulfate + Orthophosphate (R00508, EC 3.1.3.7). Catalysed by 3'(2'), 5'-bisphosphate nucleotidase: cysQ (EC55989_4774).
* Galactitol <=> Galactitol 1-phosphate. Galactitol + Protein N(pi)-phospho-L-histidine <=> Galactitol 1-phosphate + Protein histidine (R05570, EC 2.7.1.200). Catalysed by galactitol PTS system EIIA component: gatA (EC55989_2348); galactitol PTS system EIIB component: gatB (EC55989_2347); galactitol PTS system EIIC component: gatC (EC55989_2346).
* Galactitol 1-phosphate <=> D-Tagatose 6-phosphate. Galactitol 1-phosphate + NAD+ <=> D-Tagatose 6-phosphate + NADH + H+ (R05571, EC 1.1.1.251). Catalysed by galactitol-1-phosphate 5-dehydrogenase: gatD (EC55989_2345).
* D-Galactose <=> D-Tagatose (R13545, EC 5.3.1.4). Catalysed by L-arabinose isomerase: araA.
* Lactose <=> alpha-D-Glucose + D-Galactose. Lactose + H2O <=> alpha-D-Glucose + D-Galactose (R01678, EC 3.2.1.23). Catalysed by beta-galactosidase: lacZ (EC55989_0351); evolved beta-galactosidase subunit alpha: ebgA (EC55989_3490); evolved beta-galactosidase subunit beta: ebgC (EC55989_3491).
* Raffinose <=> Sucrose. Raffinose + H2O <=> D-Galactose + Sucrose (R01103, EC 3.2.1.22). Catalysed by alpha-galactosidase: melA (EC55989_4610).
* Raffinose <=> Melibiose. Raffinose + H2O <=> Melibiose + D-Fructose (R02410, EC 3.2.1.26). Catalysed by beta-fructofuranosidase: cscA.
* Melibiose <=> D-Glucose. Melibiose + H2O <=> D-Galactose + D-Glucose (R01101, EC 3.2.1.22). Catalysed by alpha-galactosidase: melA.
* Stachyose <=> D-Gal alpha 1->6D-Gal alpha 1->6D-Glucose. Stachyose + H2O <=> D-Gal alpha 1->6D-Gal alpha 1->6D-Glucose + D-Fructose (R03635, EC 3.2.1.26). Catalysed by beta-fructofuranosidase: cscA.
* D-Gal alpha 1->6D-Gal alpha 1->6D-Glucose <=> D-Galactose. D-Gal alpha 1->6D-Gal alpha 1->6D-Glucose + H2O <=> D-Galactose + Melibiose (R05549, EC 3.2.1.22). Catalysed by alpha-galactosidase: melA.
* Raffinose <=> Stachyose. Stachyose + H2O <=> Raffinose + D-Galactose (R03634, EC 3.2.1.22). Catalysed by alpha-galactosidase: melA.
* sn-Glycerol 3-phosphate <=> Glycerone phosphate. sn-Glycerol 3-phosphate + NAD+ <=> Glycerone phosphate + NADH + H+ (R00842, EC 1.1.1.94). Catalysed by glycerol-3-phosphate dehydrogenase (NAD(P)+): gpsA (EC55989_4075).
* sn-Glycerol 3-phosphate <=> Glycerone phosphate. sn-Glycerol 3-phosphate + NADP+ <=> Glycerone phosphate + NADPH + H+ (R00844, EC 1.1.1.94). Catalysed by glycerol-3-phosphate dehydrogenase (NAD(P)+): gpsA.
* sn-Glycerol 3-phosphate <=> Glycerol. ATP + Glycerol <=> ADP + sn-Glycerol 3-phosphate (R00847, EC 2.7.1.30). Catalysed by glycerol kinase: glpK (EC55989_4404).
* sn-Glycerol 3-phosphate <=> Glycerone phosphate. sn-Glycerol 3-phosphate + FAD <=> Glycerone phosphate + FADH2 (R00848, EC 1.1.5.3). Catalysed by glycerol-3-phosphate dehydrogenase: glpA (EC55989_2490), glpD (EC55989_3833); glycerol-3-phosphate dehydrogenase subunit B: glpB (EC55989_2491); glycerol-3-phosphate dehydrogenase subunit C: glpC (EC55989_2492).
* sn-Glycerol 3-phosphate <=> 1-Acyl-sn-glycerol 3-phosphate. Acyl phosphate + sn-Glycerol 3-phosphate <=> 1-Acyl-sn-glycerol 3-phosphate + Orthophosphate (R12241, EC 2.3.1.275). Catalysed by acyl phosphate:glycerol-3-phosphate acyltransferase: plsY (EC55989_3474).
* 1-Organyl-2-lyso-sn-glycero-3-phosphocholine <=> 1-Radyl-2-acyl-sn-glycero-3-phosphocholine. 1-Radyl-2-acyl-sn-glycero-3-phosphocholine + H2O <=> 1-Organyl-2-lyso-sn-glycero-3-phosphocholine + Carboxylate (R07387, EC 3.1.1.4). Catalysed by phospholipase A1/A2: pldA.
* 1,2-Diacyl-sn-glycerol <=> Phosphatidate. ATP + 1,2-Diacyl-sn-glycerol <=> ADP + Phosphatidate (R02240, EC 2.7.1.107). Catalysed by diacylglycerol kinase (ATP): dgkA (EC55989_4534).
* N-Acetyl-D-glucosamine 6-phosphate <=> D-Glucosamine 6-phosphate. N-Acetyl-D-glucosamine 6-phosphate + H2O <=> D-Glucosamine 6-phosphate + Acetate (R02059, EC 3.5.1.25). Catalysed by N-acetylglucosamine-6-phosphate deacetylase: nagA (EC55989_0663).
* N-Acetyl-D-glucosamine 6-phosphate <=> N-Acetyl-D-mannosamine 6-phosphate (R02087, EC 5.1.3.9). Catalysed by N-acylglucosamine-6-phosphate 2-epimerase: nanE (EC55989_3636), nanE (EC55989_4918).
* N-Acetyl-D-glucosamine 6-phosphate <=> N-Acetylmuramic acid 6-phosphate. (R)-Lactate + N-Acetyl-D-glucosamine 6-phosphate <=> N-Acetylmuramic acid 6-phosphate + H2O (R08555, EC 4.2.1.126). Catalysed by N-acetylmuramic acid 6-phosphate etherase: yfeU (EC55989_2717).
* Ethylene glycol <=> Glycolaldehyde. Ethylene glycol + NAD+ <=> Glycolaldehyde + NADH + H+ (R01781, EC 1.1.1.77). Catalysed by lactaldehyde reductase: fucO (EC55989_3078).
* Phytic acid <=> Inositol 1,2,3,5,6-pentakisphosphate. Phytic acid + H2O <=> Inositol 1,2,3,5,6-pentakisphosphate + Orthophosphate (R03372, EC 3.1.3.26). Catalysed by 4-phytase / acid phosphatase: appA.
* Lactosylceramide <=> Globotriaosylceramide. H2O + Globotriaosylceramide <=> D-Galactose + Lactosylceramide (R05961, EC 3.2.1.22). Catalysed by alpha-galactosidase: melA.
* 5-Dehydro-4-deoxy-D-glucuronate <=> (4S)-4,6-Dihydroxy-2,5-dioxohexanoate (R04383, EC 5.3.1.17). Catalysed by 4-deoxy-L-threo-5-hexosulose-uronate ketol-isomerase: kduI (EC55989_3120).
* Ethanolamine <=> Acetaldehyde. Ethanolamine <=> Acetaldehyde + Ammonia (R00749, EC 4.3.1.7). Catalysed by ethanolamine ammonia-lyase large subunit: eutB (EC55989_2730); ethanolamine ammonia-lyase small subunit: eutC (EC55989_2729); ethanolamine utilization protein EutA: eutA (EC55989_2731).
* CDP-diacylglycerol <=> Phosphatidylglycerophosphate. CDP-diacylglycerol + sn-Glycerol 3-phosphate <=> CMP + Phosphatidylglycerophosphate (R01801, EC 2.7.8.5). Catalysed by CDP-diacylglycerol---glycerol-3-phosphate 3-phosphatidyltransferase: pgsA (EC55989_2132).
* Phosphatidylglycerophosphate <=> Phosphatidylglycerol. Phosphatidylglycerophosphate + H2O <=> Phosphatidylglycerol + Orthophosphate (R02029, EC 3.1.3.27). Catalysed by phosphatidylglycerophosphatase A: pgpA (EC55989_0428); phosphatidylglycerophosphatase B: pgpB (EC55989_1439).
* Cardiolipin <=> Phosphatidylglycerol. 2 Phosphatidylglycerol <=> Cardiolipin + Glycerol (R07390, EC 2.7.8.-). Catalysed by cardiolipin synthase A/B: ybhO (EC55989_0833), cls (EC55989_1346).
* Cardiolipin <=> Phosphatidylglycerol. Phosphatidylglycerol + Phosphatidylethanolamine <=> Cardiolipin + Ethanolamine (R11062, EC 2.7.8.-). Catalysed by cardiolipin synthase C: ymdC (EC55989_1159).
* D-Glucose 6-phosphate <=> D-Glucose. ATP + D-Glucose <=> ADP + D-Glucose 6-phosphate (R00299, EC 2.7.1.2). Catalysed by glucokinase: glk.
* D-Glucose 6-phosphate <=> D-Fructose 6-phosphate (R00771, EC 5.3.1.9). Catalysed by glucose-6-phosphate isomerase: pgi.
* Lactosylceramide <=> Glucosylceramide. Lactosylceramide + H2O <=> Glucosylceramide + D-Galactose (R03355, EC 3.2.1.23). Catalysed by beta-galactosidase: lacZ.
* Glutathione <=> Cys-Gly. Glutathione + H2O <=> Cys-Gly + L-Glutamate (R00494, EC 3.4.19.13). Catalysed by gamma-glutamyltranspeptidase / glutathione hydrolase: ggt (EC55989_3855).
* Cys-Gly <=> Glycine + L-Cysteine. Cys-Gly + H2O <=> L-Cysteine + Glycine (R00899, EC 3.4.11.1, 3.4.11.2, 3.4.11.23, 3.4.13.-). Catalysed by leucyl aminopeptidase: pepA (EC55989_4818); aminopeptidase N: pepN (EC55989_0981); dipeptidase D: pepD (EC55989_0261); PepB aminopeptidase: pepB (EC55989_2808).
* Glutathione <=> (5-L-Glutamyl)-L-amino acid. Glutathione + L-Amino acid <=> Cys-Gly + (5-L-Glutamyl)-L-amino acid (R01262, EC 2.3.2.2). Catalysed by gamma-glutamyltranspeptidase / glutathione hydrolase: ggt.
* Glutathione <=> R-S-Glutathione. RX + Glutathione <=> Halide + R-S-Glutathione (R03522, EC 2.5.1.18). Catalysed by glutathione S-transferase: yliJ (EC55989_0883), gst (EC55989_1803), yfcF (EC55989_2545).
* R-S-Glutathione <=> R-S-Cysteinylglycine. R-S-Glutathione + H2O <=> R-S-Cysteinylglycine + L-Glutamate (R03916, EC 2.3.2.2). Catalysed by gamma-glutamyltranspeptidase / glutathione hydrolase: ggt.
* R-S-Cysteinylglycine <=> S-Substituted L-cysteine. R-S-Cysteinylglycine + H2O <=> S-Substituted L-cysteine + Glycine (R04951, EC 3.4.11.1, 3.4.11.2, 3.4.11.23, 3.4.13.-). Catalysed by leucyl aminopeptidase: pepA; aminopeptidase N: pepN; dipeptidase D: pepD; PepB aminopeptidase: pepB.
* Glutathione disulfide <=> Glutathione. 2 Glutathione + NADP+ <=> Glutathione disulfide + NADPH + H+ (R00115, EC 1.8.1.7). Catalysed by glutathione reductase (NADPH): gor (EC55989_3938).
* Glutathione <=> 5-Oxoproline + Cys-Gly. Glutathione <=> Cys-Gly + 5-Oxoproline (R11861, EC 4.3.2.7). Catalysed by glutathione-specific gamma-glutamylcyclotransferase: chaC (EC55989_1316).
* Glutathione disulfide <=> Glutathione. Hydrogen peroxide + 2 Glutathione <=> Glutathione disulfide + 2 H2O (R00274, EC 1.11.1.9). Catalysed by glutathione peroxidase: btuE (EC55989_1878).
* L-Fucose <=> L-Fuculose (R03163, EC 5.3.1.25, 5.3.1.3). Catalysed by L-fucose/D-arabinose isomerase: fucI (EC55989_3081).
* L-Fuculose <=> L-Fuculose 1-phosphate. ATP + L-Fuculose <=> ADP + L-Fuculose 1-phosphate (R03241, EC 2.7.1.51). Catalysed by L-fuculokinase: fucK (EC55989_3082).
* L-Fuculose 1-phosphate <=> Glycerone phosphate. L-Fuculose 1-phosphate <=> Glycerone phosphate + (S)-Lactaldehyde (R02262, EC 4.1.2.17). Catalysed by L-fuculose-phosphate aldolase: fucA.
* Pyridoxal <=> Pyridoxal phosphate. Pyridoxal phosphate + H2O <=> Pyridoxal + Orthophosphate (R00173, EC 3.1.3.74). Catalysed by pyridoxal phosphatase: ybhA (EC55989_0746); sugar-phosphatase / pyridoxal phosphatase: yigL.
* (R)-Malate <=> Pyruvate. (R)-Malate + NAD+ <=> Pyruvate + CO2 + NADH + H+ (R00215, EC 1.1.1.83). Catalysed by tartrate dehydrogenase/decarboxylase / D-malate dehydrogenase: yeaU (EC55989_1973).
* (R,R)-Tartaric acid <=> Oxaloacetate. (R,R)-Tartaric acid <=> Oxaloacetate + H2O (R00339, EC 4.2.1.32). Catalysed by L(+)-tartrate dehydratase alpha subunit: ttdA (EC55989_3476); L(+)-tartrate dehydratase beta subunit: ttdB (EC55989_3477).
* 4-Hydroxy-2-oxoglutarate <=> Glyoxylate. 4-Hydroxy-2-oxoglutarate <=> Pyruvate + Glyoxylate (R00470, EC 4.1.3.42). Catalysed by 2-dehydro-3-deoxyphosphogluconate aldolase / (4S)-4-hydroxy-2-oxoglutarate aldolase: eda.
* L-Asparagine <=> L-Aspartate. ATP + L-Aspartate + Ammonia <=> AMP + Diphosphate + L-Asparagine (R00483, EC 6.3.1.1). Catalysed by aspartate--ammonia ligase: asnA (EC55989_4219).
* L-Asparagine <=> L-Aspartate. L-Asparagine + H2O <=> L-Aspartate + Ammonia (R00485, EC 3.5.1.1). Catalysed by L-asparaginase: ansA (EC55989_1936), ansB (EC55989_3250); L-asparaginase / beta-aspartyl-peptidase: iaaA (EC55989_0873).
* L-Asparagine <=> L-Aspartate. ATP + L-Aspartate + L-Glutamine + H2O <=> AMP + Diphosphate + L-Asparagine + L-Glutamate (R00578, EC 6.3.5.4). Catalysed by asparagine synthase (glutamine-hydrolysing): asnB (EC55989_0660).
* ITP <=> IDP. ITP + H2O <=> IDP + Orthophosphate (R00719, EC 3.6.1.73). Catalysed by inosine/xanthosine triphosphatase: yjjX (EC55989_5056).
* ITP <=> IMP. ITP + H2O <=> IMP + Diphosphate (R00720, EC 3.6.1.66). Catalysed by XTP/dITP diphosphohydrolase: yggV; nucleoside triphosphate diphosphatase: mazG.
* ITP <=> IDP. ATP + IDP <=> ADP + ITP (R00722, EC 2.7.4.6). Catalysed by nucleoside-diphosphate kinase: ndk.
* Ethanol <=> Acetaldehyde. Ethanol + NADP+ <=> Acetaldehyde + NADPH + H+ (R00746, EC 1.1.1.2). Catalysed by alcohol/geraniol dehydrogenase (NADP+): yjgB (EC55989_4827); alcohol dehydrogenase (NADP+): yahK (EC55989_0332).
* Ethanol <=> Acetaldehyde. Ethanol + NAD+ <=> Acetaldehyde + NADH + H+ (R00754, EC 1.1.1.1). Catalysed by S-(hydroxymethyl)glutathione dehydrogenase / alcohol dehydrogenase: frmA; alcohol dehydrogenase: eutG (EC55989_2733); acetaldehyde dehydrogenase / alcohol dehydrogenase: adhE; alcohol dehydrogenase, propanol-preferring: adhP; alcohol dehydrogenase: yiaY.
* D-Sorbitol <=> D-Fructose. D-Sorbitol + NAD+ <=> D-Fructose + NADH + H+ (R00875, EC 1.1.1.14). Catalysed by L-iditol 2-dehydrogenase: ydjJ.
* D-Ribose <=> D-Ribose 5-phosphate. ATP + D-Ribose <=> ADP + D-Ribose 5-phosphate (R01051, EC 2.7.1.15). Catalysed by ribokinase: rbsK (EC55989_4227), deoK (EC55989_4933).
* ADP-ribose <=> D-Ribose 5-phosphate. ADP-ribose + H2O <=> AMP + D-Ribose 5-phosphate (R01054, EC 3.6.1.13, 3.6.1.-). Catalysed by ADP-ribose diphosphatase: nudF (EC55989_3450); ADP compounds hydrolase: nudE (EC55989_3802).
* Butanal <=> Butanoyl-CoA. Butanal + CoA + NAD+ <=> Butanoyl-CoA + NADH + H+ (R01172, EC 1.2.1.10). Catalysed by acetaldehyde dehydrogenase / alcohol dehydrogenase: adhE; acetaldehyde dehydrogenase: mhpF.
* 2-Oxosuccinamate <=> Oxaloacetate. 2-Oxosuccinamate + H2O <=> Oxaloacetate + Ammonia (R00348, EC 3.5.1.3). Catalysed by omega-amidase: yafV.
* Phenyllactate <=> Phenylpyruvate. Phenyllactate + NAD+ <=> Phenylpyruvate + NADH + H+ (R01370, EC 1.1.1.237). Catalysed by hydroxycarboxylate dehydrogenase B: ybiC (EC55989_0845).
* Phenyllactate <=> Phenylpyruvate. Phenyllactate + NADP+ <=> Phenylpyruvate + NADPH + H+ (R01371, EC 1.1.1.237). Catalysed by hydroxycarboxylate dehydrogenase B: ybiC.
* Acyl-[acyl-carrier protein] <=> trans-2,3-Dehydroacyl-[acyl-carrier protein]. Acyl-[acyl-carrier protein] + NADP+ <=> trans-2,3-Dehydroacyl-[acyl-carrier protein] + NADPH + H+ (R01404, EC 1.3.1.10). Catalysed by enoyl-[acyl-carrier protein] reductase I: fabI.
* 5-Methylcytosine <=> Thymine. 5-Methylcytosine + H2O <=> Thymine + Ammonia (R01411, EC 3.5.4.1). Catalysed by cytosine/creatinine deaminase: codA.
* D-Xylose <=> D-Xylulose (R01432, EC 5.3.1.5). Catalysed by xylose isomerase: xylA.
* Cob(I)alamin <=> Cobamide coenzyme. ATP + Cob(I)alamin <=> Triphosphate + Cobamide coenzyme (R01492, EC 2.5.1.154, 2.5.1.17). Catalysed by ethanolamine utilization cobalamin adenosyltransferase: eutT (EC55989_2739); cob(I)alamin adenosyltransferase: btuR.
* Deoxycytidine <=> dCMP. dCMP + H2O <=> Deoxycytidine + Orthophosphate (R01664, EC 3.1.3.5, 3.1.3.89, 3.1.3.-). Catalysed by 5'-nucleotidase: nagD; 5'/3'-nucleotidase: surE; 5'-deoxynucleotidase: yfbR; pyrimidine 5'-nucleotidase: yjjG; 5'-nucleotidase / UDP-sugar diphosphatase: ushA.
* Butanoic acid <=> Butanoyl-CoA. Butanoyl-CoA + Acetate <=> Butanoic acid + Acetyl-CoA (R01179, EC 2.8.3.8). Catalysed by acetate CoA-transferase: ydiF.
* Pyridoxal <=> Pyridoxine. Pyridoxine + NADP+ <=> Pyridoxal + NADPH + H+ (R01708, EC 1.1.1.65). Catalysed by pyridoxine 4-dehydrogenase: ydbC (EC55989_1537).
* Pyridoxal <=> Pyridoxamine. Pyridoxamine + H2O + Oxygen <=> Pyridoxal + Ammonia + Hydrogen peroxide (R01710, EC 1.4.3.5). Catalysed by pyridoxamine 5'-phosphate oxidase: pdxH.
* Pyridoxal <=> Pyridoxine. Pyridoxine + Oxygen <=> Pyridoxal + Hydrogen peroxide (R01711, EC 1.4.3.5). Catalysed by pyridoxamine 5'-phosphate oxidase: pdxH.
* (R)-S-Lactoylglutathione <=> (R)-Lactate. (R)-S-Lactoylglutathione + H2O <=> Glutathione + (R)-Lactate (R01736, EC 3.1.2.6). Catalysed by hydroxyacylglutathione hydrolase: gloB (EC55989_0211), ycbL (EC55989_0973).
* 2-Keto-D-gluconic acid <=> D-Gluconic acid. D-Gluconic acid + NADP+ <=> 2-Keto-D-gluconic acid + NADPH + H+ (R01739, EC 1.1.1.215). Catalysed by glyoxylate/hydroxypyruvate/2-ketogluconate reductase: tiaE.
* O-Acetyl-L-homoserine <=> L-Homoserine. Acetyl-CoA + L-Homoserine <=> CoA + O-Acetyl-L-homoserine (R01776, EC 2.3.1.31). Catalysed by homoserine O-succinyltransferase/O-acetyltransferase: metA.
* Quinate <=> 3-Dehydroquinate. Quinate + NAD+ <=> 3-Dehydroquinate + NADH + H+ (R01872, EC 1.1.1.282). Catalysed by quinate/shikimate dehydrogenase: ydiB.
* Glutathionylspermidine <=> Spermidine + Glutathione. ATP + Glutathione + Spermidine <=> ADP + Orthophosphate + Glutathionylspermidine (R01917, EC 6.3.1.8). Catalysed by glutathionylspermidine amidase/synthetase: gss (EC55989_3404).
* Glutathionylspermidine <=> Spermidine + Glutathione. Glutathionylspermidine + H2O <=> Glutathione + Spermidine (R01918, EC 3.5.1.78). Catalysed by glutathionylspermidine amidase/synthetase: gss.
* O-Acetyl-L-homoserine <=> L-Homocysteine. O-Acetyl-L-homoserine + Thiosulfate + Thioredoxin + H+ <=> L-Homocysteine + Sulfite + Thioredoxin disulfide + Acetate (R02026). Catalysed by cystathionine gamma-synthase: metB.
* Mannitol <=> D-Mannitol 1-phosphate. D-Mannitol 1-phosphate + H2O <=> Mannitol + Orthophosphate (R02167, EC 3.1.3.22). Catalysed by mannitol-1-/sugar-/sorbitol-6-phosphatase: yfbT (EC55989_2537); mannitol-1-/sugar-/sorbitol-6-/2-deoxyglucose-6-phosphatase: yniC (EC55989_1894).
* D-Mannitol 1-phosphate <=> D-Fructose 6-phosphate. D-Mannitol 1-phosphate + NAD+ <=> D-Fructose 6-phosphate + NADH + H+ (R00758, EC 1.1.1.17). Catalysed by mannitol-1-phosphate 5-dehydrogenase: mtlD (EC55989_4064).
* Propane-1,2-diol <=> (S)-Lactaldehyde. Propane-1,2-diol + NAD+ <=> (S)-Lactaldehyde + NADH + H+ (R02257, EC 1.1.1.77). Catalysed by lactaldehyde reductase: fucO.
* (S)-Lactaldehyde <=> (S)-Lactate. (S)-Lactaldehyde + NAD+ + H2O <=> (S)-Lactate + NADH + H+ (R01446, EC 1.2.1.22). Catalysed by lactaldehyde dehydrogenase / glycolaldehyde dehydrogenase: aldA.
* (S)-Lactaldehyde <=> Methylglyoxal. (S)-Lactaldehyde + NAD+ <=> Methylglyoxal + NADH + H+ (R10715, EC 1.1.1.6). Catalysed by glycerol dehydrogenase: gldA.
* Arachidonate <=> Phosphatidylcholine. Phosphatidylcholine + H2O <=> 1-Acyl-sn-glycero-3-phosphocholine + Arachidonate (R01317, EC 3.1.1.4). Catalysed by phospholipase A1/A2: pldA.
* Nicotinamide-beta-riboside <=> Nicotinamide. Nicotinamide-beta-riboside + Orthophosphate <=> Nicotinamide + alpha-D-Ribose 1-phosphate (R02294, EC 2.4.2.1). Catalysed by purine-nucleoside phosphorylase: xapA; purine-nucleoside phosphorylase: deoD.
* Nicotinamide-beta-riboside <=> Nicotinamide D-ribonucleotide. Nicotinamide D-ribonucleotide + H2O <=> Nicotinamide-beta-riboside + Orthophosphate (R02323, EC 3.1.3.5). Catalysed by 5'-nucleotidase: nagD; 5'/3'-nucleotidase: surE; 5'-nucleotidase / UDP-sugar diphosphatase: ushA.
* Nicotinamide D-ribonucleotide <=> NAD+. NAD+ + H2O <=> AMP + Nicotinamide D-ribonucleotide (R00103, EC 3.6.1.22, 3.6.1.9). Catalysed by NAD+ diphosphatase: nudC; nucleoside triphosphate diphosphatase: mazG.
* Nicotinamide D-ribonucleotide <=> NAD+. ATP + Nicotinamide D-ribonucleotide <=> Diphosphate + NAD+ (R00137, EC 2.7.7.1, 2.7.7.18). Catalysed by nicotinate-nucleotide adenylyltransferase: nadD; HTH-type transcriptional regulator, transcriptional repressor of NAD biosynthesis genes: nadR.
* Nicotinamide D-ribonucleotide <=> Nicotinate D-ribonucleotide. Nicotinamide D-ribonucleotide + H2O <=> Nicotinate D-ribonucleotide + Ammonia (R02322, EC 3.5.1.42). Catalysed by nicotinamide-nucleotide amidase: ygaD (EC55989_2962).
* Nicotinamide-beta-riboside <=> Nicotinamide D-ribonucleotide. ATP + Nicotinamide-beta-riboside <=> ADP + Nicotinamide D-ribonucleotide (R02324, EC 2.7.1.22). Catalysed by HTH-type transcriptional regulator, transcriptional repressor of NAD biosynthesis genes: nadR.
* L-Rhamnose <=> L-Rhamnulose (R02437, EC 5.3.1.14). Catalysed by L-rhamnose isomerase: rhaA (EC55989_4381).
* L-Rhamnulose <=> L-Rhamnulose 1-phosphate. ATP + L-Rhamnulose <=> ADP + L-Rhamnulose 1-phosphate (R03014, EC 2.7.1.5). Catalysed by rhamnulokinase: rhaB.
* L-Rhamnulose 1-phosphate <=> Glycerone phosphate. L-Rhamnulose 1-phosphate <=> Glycerone phosphate + (S)-Lactaldehyde (R02263, EC 4.1.2.19). Catalysed by rhamnulose-1-phosphate aldolase: rhaD.
* Deoxycytidine <=> Deoxyuridine. Deoxycytidine + H2O <=> Deoxyuridine + Ammonia (R02485, EC 3.5.4.5). Catalysed by cytidine deaminase: cdd.
* Deoxyuridine <=> dUMP. ATP + Deoxyuridine <=> ADP + dUMP (R02099, EC 2.7.1.21). Catalysed by thymidine kinase: tdk.
* Deoxyuridine <=> dUMP. dUMP + H2O <=> Deoxyuridine + Orthophosphate (R02102, EC 3.1.3.5, 3.1.3.89, 3.1.3.-). Catalysed by 5'-nucleotidase: nagD; 5'/3'-nucleotidase: surE; 5'-deoxynucleotidase: yfbR; pyrimidine 5'-nucleotidase: yjjG; 5'-nucleotidase / UDP-sugar diphosphatase: ushA.
* Deoxyuridine <=> Uracil. Deoxyuridine + Orthophosphate <=> Uracil + 2-Deoxy-D-ribose 1-phosphate (R02484, EC 2.4.2.3, 2.4.2.4, 2.4.2.1). Catalysed by uridine phosphorylase: udp; thymidine phosphorylase: deoA; purine-nucleoside phosphorylase: xapA; purine-nucleoside phosphorylase: deoD.
* (R)-Lactaldehyde <=> Methylglyoxal. (R)-Lactaldehyde + NAD+ <=> Methylglyoxal + NADH + H+ (R02527, EC 1.1.1.79). Catalysed by glyoxylate/hydroxypyruvate reductase: ycdW.
* (R)-S-Lactoylglutathione <=> Methylglyoxal. (R)-S-Lactoylglutathione <=> Glutathione + Methylglyoxal (R02530, EC 4.4.1.5). Catalysed by lactoylglutathione lyase: gloA (EC55989_1819).
